One subsystem of lane122s000540_bin.1.p (franciscozorrilla/soil_auxo), a genome-scale metabolic model of an organism or community that the file does not name: 7 reactions and 11 genes.
The model file names no subsystems; reactions are grouped by the subsystem or pathway that their identifiers have in BiGG, VMH, KEGG or MetaCyc, so a group may be only a fragment of its pathway.

- L-Glutamine + H2O => L-Glutamate + Ammonium in the periplasm. Glutaminase (EC 1.4.1.13, 1.4.7.1, 3.5.1.2, 3.5.1.38, 4.3.3.6, 6.3.4.2, 6.3.5.2, 6.3.5.4, 6.3.5.5), encoded by NODE_7_length_170295_cov_15_512772_134.
- ATP + L-Glutamate + Ammonium => ADP + L-Glutamine + H+ + Phosphate in the cytosol. Glutamine synthetase (EC 6.3.1.2), encoded by NODE_190_length_1346_cov_41_516942_1 or NODE_5_length_194480_cov_15_823300_53 or NODE_77_length_31333_cov_16_431085_14.
- 2-Oxoglutarate + L-Glutamine + H+ + NADH => 2 L-Glutamate + NAD+ in the cytosol. Glutamate synthase  NADH2 (EC 1.4.1.14), encoded by NODE_5_length_194480_cov_15_823300_50 and NODE_5_length_194480_cov_15_823300_52.
- L-Glutamate + H+ => 4-Aminobutanoate + CO2 in the cytosol. Glutamate Decarboxylase (EC 4.1.1.15), encoded by NODE_14_length_134205_cov_15_818606_20.
- L-Glutamate + H2O + NAD+ <=> 2-Oxoglutarate + H+ + NADH + Ammonium in the cytosol. Glutamate dehydrogenase  NAD (EC 1.4.1.2, 1.4.1.3, 1.4.1.4), encoded by NODE_1_length_358240_cov_15_196570_303.
- L-Glutamate + H2O + NADP+ <=> 2-Oxoglutarate + H+ + NADPH + Ammonium in the cytosol. Glutamate dehydrogenase (NADP) (EC 1.4.1.13, 1.4.1.3, 1.4.1.4), encoded by NODE_1_length_358240_cov_15_196570_303.
- 2-Oxoglutarate + L-Glutamine + H+ + NADPH => 2 L-Glutamate + NADP+ in the cytosol. Glutamate synthase (NADPH) (EC 1.4.1.13), encoded by NODE_30_length_83708_cov_15_263443_60 or NODE_5_length_194480_cov_15_823300_50 or (NODE_20_length_99052_cov_15_453882_61 and NODE_5_length_194480_cov_15_823300_50) or (NODE_30_length_83708_cov_15_263443_60 and NODE_30_length_83708_cov_15_263443_61).

Subsystem: Glutamate metabolism